# Methane metabolism - Sphingobium sp. SYK-6
KEGG pathway ssy00680
Organism: Sphingobium sp. SYK-6 (Prokaryotes > Bacteria > Alphaproteobacteria > Sphingobium)
Projected from a reference pathway through KEGG orthologs, so not all of it need apply to this organism.
Class: Metabolism > Energy metabolism

Methane is metabolized principally by methanotrophs and methanogens in the global carbon cycle. Methanotrophs consume methane as the only source of carbon, while methanogens produce methane as a metabolic byproduct. Methylotrophs, which are microorganisms that can obtain energy for growth by oxidizing one-carbon compounds, such as methanol and methane, are situated between methanotrophs and methanogens. Methanogens can obtain energy for growth by converting a limited number of substrates to methane under anaerobic conditions. Three types of methanogenic pathways are known: CO2 to methane, methanol to methane, and acetate to methane. Methanogens use 2-mercaptoethanesulfonate (CoM; coenzyme M) as the terminal methyl carrier in methanogenesis and have four enzymes for CoM biosynthesis. Coenzyme B-Coenzyme M heterodisulfide reductase (Hdr), requiring for the final reaction steps of methanogenic pathway, is divided into two types: cytoplasmic HdrABC in most methanogens and membrane-bound HdrED in Methanosarcina species. In methanotrophs and methyltrophs methane is oxidized to form formaldehyde, which is at the diverging point for further oxidation to CO2 for energy source and assimilation for biosynthesis. There are three pathways that convert formaldehyde to C2 or C3 compounds: serine pathway, ribulose monophosphate pathway, and xylulose monophosphate pathway. The first two pathways are found in prokaryotes and the third is found in yeast. As a special case of methylotrophs, various amines can be used as carbon sources in trimethylamine metabolism.

Serine biosynthesis, glycerate-3P => serine (module M00020, complete in this genome):
1. 3-Phospho-D-glycerate => 3-Phosphonooxypyruvate. 3-Phospho-D-glycerate + NAD+ <=> 3-Phosphonooxypyruvate + NADH + H+ (R01513, EC 1.1.1.95). Catalysed by D-3-phosphoglycerate dehydrogenase / 2-oxoglutarate reductase: serA (SLG_01250).
2. 3-Phosphonooxypyruvate => O-Phospho-L-serine. O-Phospho-L-serine + 2-Oxoglutarate <=> 3-Phosphonooxypyruvate + L-Glutamate (R04173, EC 2.6.1.52). Catalysed by phosphoserine aminotransferase: serC (SLG_01240).
3. O-Phospho-L-serine => L-Serine. O-Phospho-L-serine + H2O <=> L-Serine + Orthophosphate (R00582, EC 3.1.3.3). Catalysed by phosphoserine phosphatase: serB (SLG_20680).

Formaldehyde assimilation, serine pathway (module M00346, partly present):
1. Glycine => L-Serine. 5,10-Methylenetetrahydrofolate + Glycine + H2O <=> Tetrahydrofolate + L-Serine (R00945, EC 2.1.2.1). Catalysed by glycine hydroxymethyltransferase: glyA (SLG_29740).
2. L-Serine => Hydroxypyruvate. L-Serine + Glyoxylate <=> Hydroxypyruvate + Glycine (R00588, EC 2.6.1.45). Catalysed by alanine-glyoxylate transaminase / serine-glyoxylate transaminase / serine-pyruvate transaminase: SLG_07590.
3. Hydroxypyruvate => D-Glycerate. D-Glycerate + NAD+ <=> Hydroxypyruvate + NADH + H+ (R01388, EC 1.1.1.29). Catalysed by glycerate dehydrogenase: SLG_03630.
4. D-Glycerate => 2-Phospho-D-glycerate. D-Glycerate + ATP <=> 2-Phospho-D-glycerate + ADP (R08572, EC 2.7.1.165). Catalysed by glycerate 2-kinase: SLG_03640.
5. 2-Phospho-D-glycerate <=> Phosphoenolpyruvate. 2-Phospho-D-glycerate <=> Phosphoenolpyruvate + H2O (R00658, EC 4.2.1.11). Catalysed by enolase 1/2/3: eno (SLG_24020).
6. Phosphoenolpyruvate => Oxaloacetate. Orthophosphate + Oxaloacetate <=> H2O + Phosphoenolpyruvate + CO2 (R00345, EC 4.1.1.31). Catalysed by phosphoenolpyruvate carboxylase: ppc (SLG_06270).
7. Oxaloacetate => (S)-Malate. (S)-Malate + NAD+ <=> Oxaloacetate + NADH + H+ (R00342, EC 1.1.1.37). Catalysed by malate dehydrogenase: mdh (SLG_00710).
8. (S)-Malate => L-Malyl-CoA. Reaction R01256. No gene is listed for this step.
9. L-Malyl-CoA => Glyoxylate. Reaction R00473. No gene is listed for this step.
10. Glyoxylate => Glycine. Reaction R00588 (SLG_07590), as in step 2 of module M00346.

Further reactions:
* Acetate <=> Acetyl phosphate. ATP + Acetate <=> ADP + Acetyl phosphate (R00315, EC 2.7.2.1). Catalysed by acetate kinase: ackA (SLG_24880).
* Acetyl phosphate <=> Acetyl-CoA. Acetyl-CoA + Orthophosphate <=> CoA + Acetyl phosphate (R00230, EC 2.3.1.8). Catalysed by phosphate acetyltransferase: SLG_24870.
* Acetate <=> Acetyl-CoA. ATP + Acetate + CoA <=> AMP + Diphosphate + Acetyl-CoA (R00235, EC 6.2.1.1). Catalysed by acetyl-CoA synthetase: acs (SLG_00120).
* (2R)-O-Phospho-3-sulfolactate => (2R)-3-Sulfolactate. (2R)-O-Phospho-3-sulfolactate + H2O <=> (2R)-3-Sulfolactate + Orthophosphate (R05789, EC 3.1.3.71). Catalysed by 2-phosphosulfolactate phosphatase: SLG_05240.
* (2R)-3-Sulfolactate => 3-Sulfopyruvate. (2R)-3-Sulfolactate + NAD+ <=> 3-Sulfopyruvate + NADH + H+ (R07136, EC 1.1.1.37). Catalysed by malate dehydrogenase: mdh.
* Glycerone phosphate <=> D-Fructose 1,6-bisphosphate. D-Fructose 1,6-bisphosphate <=> Glycerone phosphate + D-Glyceraldehyde 3-phosphate (R01068, EC 4.1.2.13). Catalysed by fructose-bisphosphate aldolase, class I: SLG_23320.
* D-Fructose 1,6-bisphosphate => D-Fructose 6-phosphate. D-Fructose 1,6-bisphosphate + H2O <=> D-Fructose 6-phosphate + Orthophosphate (R00762, EC 3.1.3.11). Catalysed by fructose-1,6-bisphosphatase II / sedoheptulose-1,7-bisphosphatase: glpX (SLG_14390).
* D-Fructose 6-phosphate => D-Fructose 1,6-bisphosphate. ATP + D-Fructose 6-phosphate <=> ADP + D-Fructose 1,6-bisphosphate (R00756, EC 2.7.1.11). Catalysed by 6-phosphofructokinase 2: SLG_20410.
* L-Serine => 5,10-Methylenetetrahydromethanopterin. L-Serine + 5,6,7,8-Tetrahydromethanopterin <=> 5,10-Methylenetetrahydromethanopterin + Glycine + H2O (R09099, EC 2.1.2.1). Catalysed by glycine hydroxymethyltransferase: glyA.
* 2-Phospho-D-glycerate <=> 3-Phospho-D-glycerate (R01518, EC 5.4.2.11). Catalysed by 2,3-bisphosphoglycerate-dependent phosphoglycerate mutase: gpm (SLG_05370).
* Formate => CO2. Formate + NAD+ <=> H+ + CO2 + NADH (R00519, EC 1.17.1.9). Catalysed by formate dehydrogenase: SLG_19150; formate dehydrogenase major subunit: SLG_12910; formate dehydrogenase iron-sulfur subunit: SLG_12930; formate dehydrogenase subunit delta: SLG_12900, SLG_18500; formate dehydrogenase subunit gamma: SLG_12940.
* Pyruvate => Phosphoenolpyruvate. ATP + Pyruvate + H2O <=> AMP + Phosphoenolpyruvate + Orthophosphate (R00199, EC 2.7.9.2). Catalysed by pyruvate, water dikinase: SLG_06530, SLG_06540, SLG_16880.
* S-(Hydroxymethyl)glutathione => S-Formylglutathione. S-(Hydroxymethyl)glutathione + NAD+ <=> S-Formylglutathione + NADH + H+ (R06983, EC 1.1.1.284). Catalysed by S-(hydroxymethyl)glutathione dehydrogenase / alcohol dehydrogenase: SLG_18870, SLG_09790.
* S-Formylglutathione => Formate. S-Formylglutathione + H2O <=> Formate + Glutathione (R00527, EC 3.1.2.12). Catalysed by S-formylglutathione hydrolase: SLG_18850, SLG_09820.

Compounds on the reference map, across all species:
CO2; Pyruvate; Acetyl-CoA; Acetate; Oxaloacetate; Glycine; Glyoxylate; Formate; L-Serine; Formaldehyde; Phosphoenolpyruvate; L-Tyrosine; D-Fructose 6-phosphate; Tetrahydrofolate; Glycerone phosphate; D-Glyceraldehyde 3-phosphate; Methanol; 5,10-Methylenetetrahydrofolate; (S)-Malate; Hydroxypyruvate; Glycerone; 3-Phospho-D-glycerate; D-Ribulose 5-phosphate; Methylamine; Acetyl phosphate; D-Xylulose 5-phosphate; CO; D-Glycerate; 2-Oxoadipate; D-Fructose 1,6-bisphosphate; Tyramine; Dimethylamine; Trimethylamine; Sulfoacetaldehyde; 2-Phospho-D-glycerate; Methanofuran; Coenzyme F420; Formylmethanofuran; O-Phospho-L-serine; S-Formylglutathione; N-Methyl-L-glutamate; Reduced coenzyme F420; Trimethylamine N-oxide; 5,6,7,8-Tetrahydromethanopterin; 5-Formyl-5,6,7,8-tetrahydromethanopterin; Methane; 3-Phosphonooxypyruvate; Coenzyme M; 2-(Methylthio)ethanesulfonate; 5,10-Methenyltetrahydromethanopterin; L-Malyl-CoA; 5,10-Methylenetetrahydromethanopterin; 5-Methyl-5,6,7,8-tetrahydromethanopterin; Coenzyme B; 5-Amino-6-(1-D-ribitylamino)uracil; Coenzyme M 7-mercaptoheptanoylthreonine-phosphate heterodisulfide; 3-Sulfopyruvate; D-arabino-Hex-3-ulose 6-phosphate; (2R)-O-Phospho-3-sulfolactate; (2R)-3-Sulfolactate; S-(Hydroxymethyl)glutathione; (R)-(Homo)2-citrate; 2-Oxopimelate; 2-Oxosuberate; 7-Oxoheptanoic acid; 7-Mercaptoheptanoic acid; 7-Mercaptoheptanoylthreonine; (-)-threo-Iso(homo)2-citrate; (R)-(Homo)3-citrate; (-)-threo-Iso(homo)3-citrate; 5-Methyl-H4SPT; Tetrahydrosarcinapterin; Coenzyme F420-3; Coenzyme F420-1; Coenzyme F420-0; 7,8-Didemethyl-8-hydroxy-5-deazariboflavin; (2S)-Lactyl-2-diphospho-5'-guanosine; (2S)-2-Phospholactate; cis-(Homo)2-aconitate; cis-(Homo)3-aconitate; gamma-Glutamyltyramine; (5-Formylfuran-3-yl)methyl phosphate; [5-(Aminomethyl)furan-3-yl]methyl phosphate; [5-(Aminomethyl)furan-3-yl]methyl diphosphate; (4-{4-[2-(gamma-L-Glutamylamino)ethyl]phenoxymethyl}furan-2-yl)methanamine; 5-Amino-5-(4-hydroxybenzyl)-6-(D-ribitylimino)-5,6-dihydrouracil; Dehydro coenzyme F420-0; Enolpyruvoyl-2-diphospho-5'-guanosine

Modules complete in this genome:
* Serine biosynthesis, glycerate-3P => serine (M00020)

Related pathways:
* Glycolysis / Gluconeogenesis; Pentose phosphate pathway; Glycine, serine and threonine metabolism; Lysine biosynthesis; Glyoxylate and dicarboxylate metabolism; Other carbon fixation pathways; Riboflavin metabolism; Folate biosynthesis; Nitrogen metabolism; Sulfur metabolism
